# Biosynthesis of various plant secondary metabolites - Helicobacter pylori oki422
KEGG pathway hpyf00999
Organism: Helicobacter pylori oki422 (Prokaryotes > Bacteria > Campylobacterota > Helicobacter)
The steps and any description are KEGG's general ones. This genome's genes are matched to them by orthology.
Class: Metabolism > Biosynthesis of other secondary metabolites

[Reactions]
* L-Methionine => S-Adenosyl-L-methionine. Orthophosphate + Diphosphate + S-Adenosyl-L-methionine <=> ATP + L-Methionine + H2O (R00177, EC 2.5.1.6). Catalysed by S-adenosylmethionine synthetase: HPOKI422_01275.
* 3-Dehydroshikimate => 3,5-Dehydroshikimate. 3-Dehydroshikimate + NADP+ <=> 3,5-Dehydroshikimate + NADPH + H+ (R12885, EC 1.1.1.25). Catalysed by shikimate dehydrogenase: HPOKI422_06665.
